Organism: Saccharomyces cerevisiae
Category: Metabolite Pathway / Metabolic

## Description
The biosynthesis of cardiolipin (CL) begins in the endoplasmic reticulum. Glycerone phosphate interacts with an NADPH resulting in the release of NADP and glycerol 3-phosphate. Glycerol 3-phosphate reacts with glycerol-3-phosphate O-acyltransferase resulting in the release of 1-acyl-sn-glycerol 3-phosphate (lysophosphatidic acid or LysoPA). The resulting compound reacts with an acyl-CoA via lysophosphatidate acyltransferase, resulting in the release of a phosphatidic acid (PA or 1,2-diacyl-sn-glycerol 3-phosphate). Phosphatidic acid is transported to the mitochondrial outer membrane. Once in, it gets transported into the mitochondrial inner membrane. The phosphatidic acid reacts with cytidine triphosphate through a phosphatidate cytidyltransferase resulting in the release of a CDP-diacylglycerol (CDP-DG). The resulting compound reacts with a glycerol 3-phosphate through a CDP-diacylglycerol-glycerol-3-phosphate 3-phosphatidyltransferase resulting in the release of cytidine monophosphate and phosphatidylglycerophosphate (PGP). PGP reacts with phosphatidylglycerophosphatase GEP4 resulting in the release of phosphatidylglycerol (PG). PG reacts with a CDP-DG through a cardiolipin synthase resulting in the release of CL and cytidine monophosphate. Cardiolipin remodelling begins with the removal of an acyl chain to form 1-monolysocardiolipin (1-MLCL) via the lipase Cld1p. This is followed by the enzyme Taz1p transferring an acyl chain from a phospholipid (e.g. phosphatidylcholine) to reform cardiolipin.

## Proteins
Glycerol-3-phosphate O-acyltransferase 2 (GPT2, P36148); Glycerol-3-phosphate O-acyltransferase 1 (SCT1, P32784); acyl-CoA:lyso-phospholipid acyltransferase (ALE1, Q08548); Probable 1-acyl-sn-glycerol-3-phosphate acyltransferase (SLC1, P33333); Lipase 4 (TGL4, P36165); Lysophosphatidic acid:oleoyl-CoA acyltransferase 1 (LOA1, Q06508); Lipase 5 (TGL5, Q12043); CDP-diacylglycerol--glycerol-3-phosphate 3-phosphatidyltransferase (PGS1, P25578); Phosphatidate cytidylyltransferase, mitochondrial (TAM41, P53230); Phosphatidylglycerophosphatase GEP4, mitochondrial (GEP4, P38812); Protein UPS1, mitochondrial (UPS1, Q05776); Mitochondrial distribution and morphology protein 34 (MDM34, P53083); Phosphatidate cytidylyltransferase (CDS1, P38221); Mitochondrial distribution and morphology protein 35 (MDM35, O60200); Maintenance of mitochondrial morphology protein 1 (MMM1, P41800); Mitochondrial distribution and morphology protein 10 (MDM10, P18409); Mitochondrial distribution and morphology protein 12 (MDM12, Q92328); Cardiolipin synthase (CMP-forming) (CRD1, Q07560); lipase Cldp1 (CENPK1137D_3078, N1P9W4); transacylase Taz1p (CENPK1137D_1833, N1NWI7)

## Metabolites
(2E)-Hexadecenoyl-CoA; 1-MLCL(0:0/16:0/16:0/16:0); 1-palmitoylglycerol 3-phosphate; 2-MLCL(16:0/16:0/16:0/0:0); CDP-DG(16:0/18:1(11Z)); CDP-DG(18:1(11Z)/20:1(11Z)); CL(16:0/18:1(11Z)/18:1(11Z)/20:1(11Z)); Coenzyme A; Cytidine monophosphate; Cytidine triphosphate; Glycerol 3-phosphate; Glycerone phosphate; Hydrogen Ion; NADP; NADPH; PA(16:0/18:1(11Z)); PG(16:0/18:1(11Z)); PGP(16:0/18:1(11Z)); Palmityl-CoA; Phosphate; Pyrophosphate; Water

## Reactions and transport
1. Hydrogen Ion + Glycerone phosphate + NADPH => NADP + Glycerol 3-phosphate
2. (2E)-Hexadecenoyl-CoA + Glycerol 3-phosphate => Coenzyme A + 1-palmitoylglycerol 3-phosphate; catalysed by Glycerol-3-phosphate O-acyltransferase (GPT2, SCT1)
3. Palmityl-CoA + 1-palmitoylglycerol 3-phosphate => Coenzyme A + PA(16:0/18:1(11Z)); catalysed by oleoyl-CoA: lysophosphatidate acyltransferase (LOA1, ALE1, TGL4, SLC1, TGL5)
4. Transport: PA(16:0/18:1(11Z)) [Mitochondrial Outer Membrane] => PA(16:0/18:1(11Z)) [Inner Membrane]; transporter: Ups1/Mdm35p heterodimer (UPS1, MDM35)
5. Transport: PA(16:0/18:1(11Z)) [Endoplasmic Reticulum] => PA(16:0/18:1(11Z)) [Mitochondrial Outer Membrane]; transporter: ERMES COMPLEX (MMM1, MDM12, MDM10, MDM34)
6. Cytidine triphosphate + PA(16:0/18:1(11Z)) + Hydrogen Ion => CDP-DG(16:0/18:1(11Z)) + Pyrophosphate; catalysed by Phosphatidate cytidylyltransferase (CDS1, TAM41); EC 2.7.7.41
7. CDP-DG(16:0/18:1(11Z)) + Glycerol 3-phosphate => Cytidine monophosphate + Hydrogen Ion + PGP(16:0/18:1(11Z)); catalysed by CDP-diacylglycerol--glycerol-3-phosphate 3-phosphatidyltransferase (PGS1); EC 2.7.8.5
8. Water + PGP(16:0/18:1(11Z)) => PG(16:0/18:1(11Z)) + Phosphate; catalysed by Phosphatidylglycerophosphatase GEP4, mitochondrial (GEP4); EC 3.1.3.27
9. PG(16:0/18:1(11Z)) + CDP-DG(18:1(11Z)/20:1(11Z)) => Cytidine monophosphate + CL(16:0/18:1(11Z)/18:1(11Z)/20:1(11Z)) + Hydrogen Ion; catalysed by Cardiolipin synthase (CMP-forming) (CRD1); EC 2.7.8.41
10. CL(16:0/18:1(11Z)/18:1(11Z)/20:1(11Z)) => CL(16:0/18:1(11Z)/18:1(11Z)/20:1(11Z)) (the change is not specified)
11. CL(16:0/18:1(11Z)/18:1(11Z)/20:1(11Z)) => 1-MLCL(0:0/16:0/16:0/16:0); catalysed by lipase Cldp1 (CENPK1137D_3078)
12. 1-MLCL(0:0/16:0/16:0/16:0) => 2-MLCL(16:0/16:0/16:0/0:0)
13. 2-MLCL(16:0/16:0/16:0/0:0) => 2-MLCL(16:0/16:0/16:0/0:0) (the change is not specified)
14. 2-MLCL(16:0/16:0/16:0/0:0) => CL(16:0/18:1(11Z)/18:1(11Z)/20:1(11Z)); catalysed by transacylase Taz1p (CENPK1137D_1833)

## References
PMID 24184646, PMID 8196651, PMID 7961476, PMID 15210723, PMID 7476212, PMID 8789261, PMID 9169874, PMID 11544256, PMID 8196765, PMID 24374639, PMID 7608137, PMID 1332308, PMID 8972579

Pathway: Cardiolipin Biosynthesis CL(16:0/18:1(11Z)/18:1(11Z)/20:1(11Z)) (SMP0011748, PW012606)